Cardiolipin Biosynthesis CL(13:0/i-13:0/a-15:0/a-15:0) (SMP0271566, PW273361)

Organism: Mus musculus
Category: Metabolite Pathway / Metabolic
Propagated by homology from PW198864

Reactions among these elements
1. Dihydroxyacetone phosphate + NADH => Glycerol 3-phosphate + NAD; catalyst: Glycerol-3-phosphate dehydrogenase [NAD(+)], cytoplasmic (Gpd1)

Proteins
Glycerol-3-phosphate dehydrogenase [NAD(+)], cytoplasmic (Gpd1, P13707); Glycerol-3-phosphate dehydrogenase [NAD(+)], cytoplasmic (Gpd1, Q5DTS5); 1-Acyl-sn-glycerol-3-phosphate acyltransferase epsilon (Agpat5, Q9D1E8); 1-acyl-sn-glycerol-3-phosphate acyltransferase epsilon (Agpat5, Q8CGN6); Phosphatidate cytidylyltransferase 2 (Cds2, Q99L43); Phosphatidate cytidylyltransferase 2 (Cds2, Q6NSU1); CDP-diacylglycerol--glycerol-3-phosphate 3-phosphatidyltransferase, mitochondrial (Pgs1, Q8BHF7); CDP-diacylglycerol--glycerol-3-phosphate 3-phosphatidyltransferase, mitochondrial (Pgs1, Q8R4R7); Phosphatidylglycerophosphatase and protein-tyrosine phosphatase 1 (Ptpmt1, Q66GT5); Phosphatidylglycerophosphatase and protein-tyrosine phosphatase 1 (Ptpmt1, Q9D622); Glycerol-3-phosphate acyltransferase; Cardiolipin synthase

Genes in the diagram
Gpam, Crls1

Metabolites
CDP-DG(a-15:0/a-15:0); Coenzyme A; Cytidine monophosphate; Cytidine triphosphate; Dihydroxyacetone phosphate; Glycerol 3-phosphate; Hydrogen Ion; Isotridecanoyl-CoA; NAD; NADH; PG(16:0/16:0); Phosphate; Pyrophosphate; Tridecanoyl-CoA; Water

Description
Cardiolipin (CL) is an important component of the inner mitochondrial membrane where it constitutes about 20% of the total lipid composition. It is essential for the optimal function of numerous enzymes that are involved in mitochondrial energy metabolism (Wikipedia). Cardiolipin biosynthesis occurs mainly in the mitochondria, but there also exists an alternative synthesis route for CDP-diacylglycerol that takes place in the endoplasmic reticulum. This second route may supplement this pathway. All membrane-localized enzymes are coloured dark green in the image. First, dihydroxyacetone phosphate (or glycerone phosphate) from glycolysis is used by the cytosolic enzyme glycerol-3-phosphate dehydrogenase [NAD(+)] to synthesize sn-glycerol 3-phosphate. Second, the mitochondrial outer membrane enzyme glycerol-3-phosphate acyltransferase esterifies an acyl-group to the sn-1 position of sn-glycerol 3-phosphate to form 1-acyl-sn-glycerol 3-phosphate (lysophosphatidic acid or LPA). Third, the enzyme 1-acyl-sn-glycerol-3-phosphate acyltransferase converts LPA into phosphatidic acid (PA or 1,2-diacyl-sn-glycerol 3-phosphate) by esterifying an acyl-group to the sn-2 position of the glycerol backbone. PA is then transferred to the inner mitochondrial membrane to continue cardiolipin synthesis. Fourth, magnesium-dependent phosphatidate cytidylyltransferase catalyzes the conversion of PA into CDP-diacylglycerol. Fifth, CDP-diacylglycerol--glycerol-3-phosphate 3-phosphatidyltransferase synthesizes phosphatidylglycerophosphate (PGP). Sixth, phosphatidylglycerophosphatase and protein-tyrosine phosphatase dephosphorylates PGP to form phosphatidylglycerol (PG). Last, cardiolipin synthase catalyzes the synthesis of cardiolipin by transferring a phosphatidyl group from a second CDP-diacylglycerol to PG. It requires a divalent metal cation cofactor.

References
PMID 3027100, PMID 3755721, PMID 3015943, PMID 1721057, PMID 16682971, PMID 16141072